Path2Models BMID000000141610: Biosynthesis of type II polyketide products
Organism: Yersinia pestis bv. Antiqua (strain Angola)
1 reaction and 1 gene.
The model assigns no subsystems; reactions are grouped by the KEGG pathway of their KEGG reaction, so a group may be only a fragment of its pathway. Arrows are two-way because the pipeline did not curate directions.

1. FMNH2:NAD+ oxidoreductase, EC 1.5.1.-, 1.5.1.29, 1.5.1.39, 1.5.1.41, 1.5.1.42
   2 H(+) + NADH(2-) + flavin mononucleotide ⇌ FMNH2 + NAD(+)  (intracellular)
   Genes: YpAngola_A1910